ecModel (SysBioChalmers/EnzymeConstrained_humanModels): Ascorbate and aldarate metabolism
Organism: Homo sapiens
9 reactions and 7 genes.

- dehydroascorbic acid + NADPH -> ascorbate + NADP+ in the cytosol. HMR_6396, encoded by GLRX2 or GLRX.
- D-glucurono-6,3-lactone + 2 H2O + NAD+ -> pmet_HMR_8349 in the cytosol. (arm), encoded by ALDH3A2 or ALDH2 or ALDH1B1 or ALDH9A1 or ALDH7A1.
- 7.9365e-05 prot_P51648 [extracellular] + pmet_HMR_8349 [cytosol] -> D-glucarate [cytosol] + 3 H+ [cytosol] + NADH [cytosol]. (No1), encoded by ALDH3A2.
- 7.9365e-05 prot_P05091 [extracellular] + pmet_HMR_8349 [cytosol] -> D-glucarate [cytosol] + 3 H+ [cytosol] + NADH [cytosol]. (No2), encoded by ALDH2.
- 7.9365e-05 prot_P30837 [extracellular] + pmet_HMR_8349 [cytosol] -> D-glucarate [cytosol] + 3 H+ [cytosol] + NADH [cytosol]. (No3), encoded by ALDH1B1.
- 7.9365e-05 prot_P49189 [extracellular] + pmet_HMR_8349 [cytosol] -> D-glucarate [cytosol] + 3 H+ [cytosol] + NADH [cytosol]. (No4), encoded by ALDH9A1.
- 7.9365e-05 prot_P49419 [extracellular] + pmet_HMR_8349 [cytosol] -> D-glucarate [cytosol] + 3 H+ [cytosol] + NADH [cytosol]. (No5), encoded by ALDH7A1.
- D-glucurono-6,3-lactone + H2O -> glucuronate + H+ in the endoplasmic reticulum. HMR_8345, no gene assigned.
- glucuronate + H+ -> D-glucurono-6,3-lactone + H2O in the endoplasmic reticulum. (reversible), no gene assigned.